Terpenoid backbone biosynthesis in Erwinia pyrifoliae (strain Ep1/96)
Subsystem of Path2Models BMID000000140270, a genome-scale metabolic model of Erwinia pyrifoliae (strain Ep1/96). It holds 16 reactions and 12 genes.
The model assigns no subsystems; reactions are grouped by the KEGG pathway of their KEGG reaction, so a group may be only a fragment of its pathway. Arrows are two-way because the pipeline did not curate directions.

1. Acetyl-CoA:acetyl-CoA C-acetyltransferase (MNXR341_i), EC 2.3.1.16, 2.3.1.9
   CoA + acetoacetyl-CoA(4-) <=> 2 acetyl-CoA(4-)  (intracellular)
   Genes: EpC_08010

2. 1-Deoxy-D-xylulose-5-phosphate pyruvate-lyase (carboxylating) (MNXR1819_i), EC 2.2.1.7
   H(+) + pyruvate + D-glyceraldehyde 3-phosphate <=> CO(2) + 1-deoxy-D-xylulose 5-phosphate(2-)  (intracellular)
   Genes: EpC_26420

3. 1-Deoxy-D-xylulose-5-phosphate isomeroreductase (MNXR1818_i), EC 1.1.1.267
   H(+) + NADPH + 1-deoxy-D-xylulose 5-phosphate(2-) <=> 2-C-methyl-D-erythritol 4-phosphate(2-) + NADP(+)  (intracellular)
   Genes: EpC_08730

4. CTP: 2-C-Methyl-D-erythritol 4-phosphate cytidylyltransferase (MNXR3483_i), EC 2.7.7.60
   H(+) + diphosphate(3-) + 4-CDP-2-C-methyl-D-erythritol(2-) <=> H(+) + 2-C-methyl-D-erythritol 4-phosphate(2-) + CTP(3-)  (intracellular)
   Genes: EpC_28220

5. dimethyallyl diphosphate:NADP+ oxidoreductase (MNXR57608_i), EC 1.17.1.2
   Dimethylallyl diphosphate + H2O + NADP(+) <=> H(+) + NADPH + 1-hydroxy-2-methyl-2-(E)-butenyl 4-diphosphate  (intracellular)
   Genes: EpC_07030

6. (E)-4-hydroxy-3-methylbut-2-en-1-yl-diphosphate:oxidized ferredoxin oxidoreductase (hydrating) (MNXR57061_i), EC 1.17.7.1
   H(+) + 2-C-methyl-D-erythritol 2,4-cyclic diphosphate(2-) + 2 reduced ferredoxin <=> 2 oxidized ferredoxin + H2O + 1-hydroxy-2-methyl-2-(E)-butenyl 4-diphosphate  (intracellular)
   Genes: EpC_10460

7. R08210 (MNXR55241_i), EC 1.17.1.2
   Dimethylallyl diphosphate + H2O + NAD(+) <=> H(+) + NADH(2-) + 1-hydroxy-2-methyl-2-(E)-butenyl 4-diphosphate  (intracellular)
   Genes: EpC_07030

8. isopentenyl-diphosphate:NAD(P)+ oxidoreductase (MNXR57060_i), EC 1.17.1.2
   H2O + NADP(+) + Isopentenyl diphosphate <=> H(+) + NADPH + 1-hydroxy-2-methyl-2-(E)-butenyl 4-diphosphate  (intracellular)
   Genes: EpC_07030

9. isopentenyl-diphosphate:NAD+ oxidoreductase (MNXR55660_i), EC 1.17.1.2
   H2O + NAD(+) + Isopentenyl diphosphate <=> H(+) + NADH(2-) + 1-hydroxy-2-methyl-2-(E)-butenyl 4-diphosphate  (intracellular)
   Genes: EpC_07030

10. ATP:4-(Cytidine 5'-diphospho)-2-C-methyl-D-erythritol 2-phosphotransferase (MNXR1102_i), EC 2.7.1.148
   H(+) + 4-CDP-2-C-methyl-D-erythritol 2-phosphate + ADP <=> 4-CDP-2-C-methyl-D-erythritol(2-) + ATP  (intracellular)
   Genes: EpC_19710

11. 2-Phospho-4-(cytidine 5'-diphospho)-2-C-methyl-D-erythritol CMP-lyase (cyclizing) (MNXR3474_i), EC 4.6.1.12
   4-CDP-2-C-methyl-D-erythritol 2-phosphate <=> 2-C-methyl-D-erythritol 2,4-cyclic diphosphate(2-) + CMP  (intracellular)
   Genes: EpC_28210

12. Isopentenyl-diphosphate delta3-delta2-isomerase (MNXR55657_i), EC 5.3.3.2
   Dimethylallyl diphosphate <=> Isopentenyl diphosphate  (intracellular)
   Genes: EpC_23710

13. GPPSYN-RXN (MNXR55238_i), EC 2.5.1.1, 2.5.1.10, 2.5.1.29
   Dimethylallyl diphosphate + Isopentenyl diphosphate <=> Geranyl diphosphate + diphosphate(3-)  (intracellular)
   Genes: EpC_26410

14. Geranyl-diphosphate:isopentenyl-diphosphate geranyltrans-transferase (MNXR55607_i), EC 2.5.1.1, 2.5.1.10, 2.5.1.29
   Geranyl diphosphate + Isopentenyl diphosphate <=> diphosphate(3-) + Farnesyl diphosphate  (intracellular)
   Genes: EpC_26410

15. (2E,6E)-farnesyl-diphosphate:isopentenyl-diphosphate cistransferase (adding 8 isopentenyl units) (MNXR55990_i), EC 2.5.1.31
   Farnesyl diphosphate + 8 Isopentenyl diphosphate <=> 8 diphosphate(3-) + Undecaprenyl diphosphate  (intracellular)
   Genes: EpC_08740

16. (2E,6E)-farnesyl-diphosphate:isopentenyl-diphosphate farnesyltranstransferase (adding 5 isopentenyl units) (MNXR55805_i), EC 2.5.1.90
   Farnesyl diphosphate + 5 Isopentenyl diphosphate <=> 5 diphosphate(3-) + all-trans-Octaprenyl diphosphate  (intracellular)
   Genes: EpC_03450

Genes: EpC_08010, EpC_26420, EpC_08730, EpC_28220, EpC_19710, EpC_28210, EpC_10460, EpC_07030, EpC_23710, EpC_26410, EpC_08740, EpC_03450